One subsystem of blankName (saracardoso/Metabolic_Models), a genome-scale metabolic model of Homo sapiens: 52 reactions and 48 genes.

reaction | equation | compartment | EC | gene rule | PMID
MAR03747 | AKG + valine -> 3-methyl-2-oxobutyrate + glutamate | cytosol | 2.6.1.42 | BCAT1 | -
Formation of 2-Hydroxy-Isovalerate | 3-methyl-2-oxobutyrate + H+ + NADH <-> NAD+ + 2-Hydroxy-Isovalerate | cytosol | 1.1.1.27 | (LDHB and LDHA) or LDHB or LDHA or UEVLD or LDHC or LDHAL6A or LDHAL6B | 1429566
MAR03777 | AKG + isoleucine -> 2-oxo-3-methylvalerate + glutamate | cytosol | 2.6.1.42 | BCAT1 | -
Formation of 2-Hydroxy-3-Methyl-Valerate | 2-oxo-3-methylvalerate + H+ + NADH -> NAD+ + 2-Hydroxy-3-Methyl-Valerate | cytosol | 1.1.1.27 | (LDHB and LDHA) or LDHB or LDHA or UEVLD or LDHC or LDHAL6A or LDHAL6B | 1429566 Closed in the default model.
MAR04797 | 2-methyl-3-oxopropanoate + H2O + NAD+ -> 2 H+ + methylmalonate + NADH | cytosol | 1.2.1.3 | ALDH3A2 or ALDH2 or ALDH1B1 or ALDH9A1 or ALDH7A1 | 10947204, 10989432, 1527093, 16683190, 8120000, 8155713, 8634152, 9787093 Closed in the default model.
MAR06923 | AKG + leucine -> 4-methyl-2-oxopentanoate + glutamate | cytosol | 2.6.1.42, 2.6.1.6 | BCAT1 | -
MAR06924 | 4-methyl-2-oxopentanoate + O2 -> beta-hydroxy-beta-methylbutyrate + CO2 | cytosol | 1.13.11.- | ALOXE3 or ALOX12B or IDO2 | 11027593, 11027593, 11027593, 11027593
MAR03769 | 3-methylcrotonyl-CoA + ubiquinol <-> isovaleryl-CoA + ubiquinone | mitochondria | 1.3.8.4 | IVD | 3597357, 9214289
MAR03773 | 3-methylcrotonyl-CoA + ATP + HCO3- -> 3-methylglutaconyl-CoA + ADP + H+ + Pi | mitochondria | 6.4.1.4 | MCCC1 and MCCC2 | 11401427
MAR03775 | 3-methylglutaconyl-CoA + H2O <-> HMG-CoA | mitochondria | 4.2.1.18 | AUH | 3071703
Formation of 3-Methyl-Glutaconate | 3-methylglutaconyl-CoA + H2O -> CoA + H+ + 3-Methyl-Glutaconate | mitochondria | - | - | 7603789 Closed in the default model.
MAR03790 | 2-methyl-3-oxopropanoate + H2O + O2 -> H+ + H2O2 + methylmalonate | cytosol | 1.2.3.1 | AOX1 | 11569919, 16143537 Closed in the default model.
Glycine N-Acyltransferase, Phenylacetate | glycine + phenylacetyl-CoA -> CoA + H+ + Phenylacetylglycine_phacgly | cytosol | 2.3.1.13 | - | - Closed in the default model.
Formation of 3-Hydroxy-3-Methyl-Glutarate | H2O + HMG-CoA -> CoA + H+ + 3-Hydroxy-3-Methyl-Glutarate | cytosol | - | - | 11755680, 20470824
Formation of 3-Methyl-Glutarate | H+ + NADPH + 3-Methyl-Glutaconate -> NADP+ + 3-Methyl-Glutarate | cytosol | - | - | 20882351, 21050883 Closed in the default model.
Formation of 3-Hydroxy-Isovalerate | H2O + 3-Hydroxyisovaleryl Coenzyme A -> CoA + H+ + 3-Hydroxyisovaleric Acid | mitochondria | - | - | 4684367, 7116632 Closed in the default model.
MAR03206 | 2-methylacetoacetyl-CoA + CoA -> acetyl-CoA + propanoyl-CoA | mitochondria | 2.3.1.16 | HADHA and HADHB and ACAA2 | 10064897, 1121274, 15043762, 2575092, 6378901, 7958339
Acetylation of Isoleucine | acetyl-CoA + isoleucine -> CoA + H+ + Acetyl Isoleucine (Chemspider Id: 9964364) | mitochondria | - | - | 24816252 Closed in the default model.
Acetylation of Leucine | acetyl-CoA + leucine -> CoA + H+ + N-Acetylleucine | mitochondria | - | - | 24816252 Closed in the default model.
MAR03208 | ATP + HCO3- + propanoyl-CoA -> ADP + H+ + methylmalonyl-CoA + Pi | mitochondria | 6.4.1.3 | PCCB and PCCA | 2740237, 6765947
MAR03213 | methylmalonyl-CoA -> (R)-methylmalonyl-CoA | mitochondria | 5.1.99.1 | MCEE | 11481338, 2862845, 3071715, 13934211, 11481338 Closed in the default model.
MAR03215 | (R)-methylmalonyl-CoA -> succinyl-CoA | mitochondria | 5.4.99.2 | MMUT | 2453061, 6124211, 9285782
MAR08787 | H+ + methylmalonyl-CoA -> CO2 + propanoyl-CoA | mitochondria | 4.1.1.9 | MLYCD | -
MAR03211 | propanoyl-CoA + ubiquinone -> acrylyl-CoA + ubiquinol | mitochondria | 1.3.8.7 | ACADM | 10502673, 3597357, 4062874
MAR03796 | AMP + H+ + propanoyl-CoA -> CoA + propinol adenylate | mitochondria | 6.2.1.1, 6.2.1.17 | ACSS3 or ACSS2 or ACSS1 | 10843999, 1924964, 2009071, 2884217, 7341659 Closed in the default model.
(S)-Methylmalonyl Coenzyme A Hydrolase | H2O + methylmalonyl-CoA -> CoA + H+ + methylmalonate | mitochondria | 3.1.2.17 | - | 3071714, 6885824 Closed in the default model.
MAR03763 | CoA + H+ + methylmalonate -> (R)-methylmalonyl-CoA + H2O | mitochondria | 3.1.2.17, 1.2.1.18 | ALDH6A1 | 3071714, 6885824
MAR03744 | AKG + valine -> 3-methyl-2-oxobutyrate + glutamate | mitochondria | 2.6.1.42 | BCAT2 | 12234469, 12504794, 8938168, 9681479, 974100
MAR03748 | 3-methyl-2-oxobutyrate + CoA + NAD+ -> CO2 + isobutyryl-CoA + NADH | mitochondria | 1.2.1.25 | BCKDHB and TMEM91 and BCKDHA | - Closed in the default model.
MAR06417 | CoA + S-(2-methylpropanoyl)-dihydrolipoamide <-> dihydrolipoamide + isobutyryl-CoA | mitochondria | 2.3.1.168 | DBT | 9665099, 2699399, 9665099, 2699399
MAR03751 | isobutyryl-CoA + ubiquinone -> methacrylyl-CoA + ubiquinol | mitochondria | 1.3.8.1, 1.3.99.12 | ACADS or ACADSB | 12855692, 6401712, 6874697, 3597357
MAR03753 | H2O + methacrylyl-CoA -> 3-hydroxyisobutyryl-CoA | mitochondria | 4.2.1.17 | HADHA and EHHADH and ECHS1 | 10671535, 12467702
MAR03755 | 3-hydroxyisobutyryl-CoA + H2O -> 3-hydroxyisobutyrate + CoA + H+ | mitochondria | 3.1.2.4 | HIBCH | 11580916, 8188708
MAR03757 | 3-hydroxyisobutyrate + NAD+ -> 2-methyl-3-oxopropanoate + H+ + NADH | mitochondria | 1.1.1.31, 1.1.1.35 | HSD17B10 or HIBADH or HADH | 10329704, 10989433, 16466957, 16794601, 6773478, 8313870, 8687463
MAR03761 | 2-methyl-3-oxopropanoate + CoA + NAD+ -> (R)-methylmalonyl-CoA + H+ + NADH | mitochondria | 1.2.1.18 | ALDH6A1 | 10989432, 2768248
MAR03795 | 2-methyl-3-oxopropanoate + CoA + NAD+ -> CO2 + NADH + propanoyl-CoA | mitochondria | 1.2.1.27 | ALDH6A1 | 10989432, 1527093, 2768248, 8120000
MAR08088 | 2-methyl-3-oxopropanoate + glutamate <-> AKG + L-3-amino-isobutanoate | mitochondria | 2.6.1.22 | ABAT | -
MAR03778 | AKG + isoleucine -> 2-oxo-3-methylvalerate + glutamate | mitochondria | 2.6.1.42 | BCAT2 | 12234469, 12504794, 8938168, 9681479, 974100
MAR06419 | 2-oxo-3-methylvalerate + H+ + lipoamide -> CO2 + S-(2-methylbutanoyl)-dihydrolipoamide | mitochondria | 1.2.4.4 | BCKDHB and TMEM91 and BCKDHA | 11839747, 12387880, 15576032
MAR06420 | CoA + S-(2-methylbutanoyl)-dihydrolipoamide -> 2-methylbutyryl-CoA + dihydrolipoamide | mitochondria | 2.3.1.168 | DBT | 1943690
MAR03783 | 2-methylbutyryl-CoA + ubiquinone <-> tiglyl-CoA + ubiquinol | mitochondria | 1.3.8.1, 1.3.99.12 | ACADS or ACADSB | 6401712
MAR03785 | H2O + tiglyl-CoA -> (S)-3-hydroxy-2-methylbutyryl-CoA | mitochondria | 4.2.1.17 | HADHA and EHHADH and ECHS1 | 10671535, 12467702
MAR03823 | (S)-3-hydroxy-2-methylbutyryl-CoA + NAD+ <-> 2-methylacetoacetyl-CoA + H+ + NADH | mitochondria | 1.1.1.178, 1.1.1.35 | HSD17B10 or HADH | 10329704, 7639524, 8687463
Formation of 2-Methyl-3-Hydroxy-Butyrate | (S)-3-hydroxy-2-methylbutyryl-CoA + H2O -> CoA + H+ + 2-Methyl-3-Hydroxy-Butyrate | mitochondria | - | - | 10755375, 1861461, 8487503 Closed in the default model.
MAR03780 | 2-oxo-3-methylvalerate + CoA + NAD+ -> 2-methylbutyryl-CoA + CO2 + NADH | mitochondria | 1.2.1.25 | BCKDHB and TMEM91 and BCKDHA | - Closed in the default model.
MAR03792 | 2-methyl-3-oxopropanoate + glutamate <-> AKG + D-3-amino-isobutanoate | mitochondria | 2.6.1.22, 2.6.1.40 | AGXT2 or ABAT | 5773299
MAR03765 | AKG + leucine -> 4-methyl-2-oxopentanoate + glutamate | mitochondria | 2.6.1.42, 2.6.1.6 | BCAT2 | 12234469, 12504794, 8938168, 9681479, 974100
MAR06421 | 4-methyl-2-oxopentanoate + H+ + lipoamide -> CO2 + S-(3-methylbutanoyl)-dihydrolipoamide | mitochondria | 1.2.4.4 | BCKDHB and TMEM91 and BCKDHA | 11839747, 12387880, 15576032
MAR06422 | CoA + S-(3-methylbutanoyl)-dihydrolipoamide -> dihydrolipoamide + isovaleryl-CoA | mitochondria | 2.3.1.168 | DBT | 1943690
MAR03767 | 4-methyl-2-oxopentanoate + CoA + NAD+ -> CO2 + isovaleryl-CoA + NADH | mitochondria | 1.2.1.25 | BCKDHB and TMEM91 and BCKDHA | -
MAR03759 | 2-methyl-3-oxopropanoate + H2O + NAD+ -> 2 H+ + methylmalonate + NADH | mitochondria | 1.2.1.3, 1.2.3.1 | ALDH3A2 or ALDH2 or ALDH1B1 or AOX1 or ALDH9A1 or ALDH7A1 | 10947204, 10989432, 1527093, 16683190, 8120000, 8155713, 8634152, 9787093 Closed in the default model.
MAR06416 | 3-methyl-2-oxobutyrate + H+ + lipoamide -> CO2 + S-(2-methylpropanoyl)-dihydrolipoamide | mitochondria | 1.2.4.4 | BCKDHB and TMEM91 and BCKDHA | 11839747, 12387880, 15576032

Subsystem: Valine, leucine, and isoleucine metabolism